Lipopolysaccharide biosynthesis in Shewanella baltica (strain OS155 / ATCC BAA-1091)
Subsystem of Path2Models BMID000000141634, a genome-scale metabolic model of Shewanella baltica (strain OS155 / ATCC BAA-1091). It holds 18 reactions and 26 genes.
The model assigns no subsystems; reactions are grouped by the KEGG pathway of their KEGG reaction, so a group may be only a fragment of its pathway. Arrows are two-way because the pipeline did not curate directions.

- D-glycero-beta-D-manno-heptose 1,7-bisphosphate + H2O <-> D-glycero-beta-D-manno-heptose 1-phosphate + phosphate in the intracellular. D-glycero-beta-D-manno-heptose 1,7-bisphosphate 7-phosphohydrolase (EC 3.1.3.82), encoded by Sbal_2632 or MetaCyc_GCTA_2703_MONOMER.
- H(+) + D-glycero-beta-D-manno-heptose 1-phosphate + ATP <-> diphosphate(3-) + ADP-D-glycero-D-manno-heptose(2-) in the intracellular. ATP:D-glycero-beta-D-manno-heptose 1-phosphate adenylyltransferase (EC 2.7.7.70), encoded by Sbal_3423 or MetaCyc_GCTA_3530_MONOMER.
- H(+) + diphosphate(3-) + CMP-3-deoxy-D-manno-octulosonate <-> CTP(3-) + 3-deoxy-D-manno-octulosonate in the intracellular. CTP:3-deoxy-D-manno-octulosonate cytidylyltransferase (EC 2.7.7.38), encoded by Sbal_2375 or MetaCyc_GCTA_2427_MONOMER.
- phosphate + 3-deoxy-D-manno-octulosonate <-> 8-phosphonato-3-deoxy-D-manno-oct-2-ulosonate(3-) + H2O in the intracellular. 3-Deoxy-D-manno-octulosonate-8-phosphate 8-phosphohydrolase (EC 3.1.3.45), encoded by Sbal_3664 or MetaCyc_GCTA_3776_MONOMER.
- D-arabinose 5-phosphate + H2O + phosphoenolpyruvate <-> 8-phosphonato-3-deoxy-D-manno-oct-2-ulosonate(3-) + phosphate in the intracellular. phosphoenolpyruvate:D-arabinose-5-phosphate C-(1-carboxyvinyl)transferase (phosphate-hydrolysing, 2-carboxy-2-oxoethyl-forming) (EC 2.5.1.55, 4.1.2.16), encoded by Sbal_0703 or MetaCyc_GCTA_721_MONOMER.
- H(+) + D-glycero-beta-D-manno-heptose 1,7-bisphosphate + ADP <-> D-glycero-beta-D-manno-heptose 7-phosphate + ATP in the intracellular. ATP:D-glycero-beta-D-manno-heptose 7-phosphate 1-phosphotransferase (EC 2.7.1.167), encoded by Sbal_3423.
- holo-[acyl-carrier protein] + Kdo2-lipid A(6-) <-> (KDO)2-(lauroyl)-lipid IVA + myristoyl-[acyl-carrier protein] in the intracellular. R05075 (EC 2.3.1.-), encoded by Sbal_1876.
- (KDO)2-(lauroyl)-lipid IVA + holo-[acyl-carrier protein] <-> a dodecanoyl-[acp] + (KDO)2-lipid IVA in the intracellular. R05146 (EC 2.3.1.-), encoded by Sbal_3424.
- H(+) + CMP + (KDO)2-lipid IVA <-> (KDO)-lipid IVA + CMP-3-deoxy-D-manno-octulosonate in the intracellular. CMP-3-deoxy-D-manno-oct-2-ulosonate:(KDO)-lipid IVA 3-deoxy-D-manno-oct-2-ulosonate transferase (EC 2.4.99.13), encoded by Sbal_0060 or MetaCyc_GCTA_63_MONOMER.
- H(+) + (KDO)-lipid IVA + CMP <-> lipid IVA(4-) + CMP-3-deoxy-D-manno-octulosonate in the intracellular. CMP-3-deoxy-D-manno-oct-2-ulosonate:lipid IVA 3-deoxy-D-manno-oct-2-ulosonate transferase (EC 2.4.99.12), encoded by Sbal_0060 or MetaCyc_GCTA_63_MONOMER.
- H(+) + lipid IVA(4-) + ADP <-> lipid A disaccharide + ATP in the intracellular. ATP:2,3,2',3'-tetrakis(3-hydroxytetradecanoyl)-D-glucosaminyl-beta-D-1,6-glucosaminyl-alpha-phosphate 4-O'-phosphotransferase (EC 2.7.1.130), encoded by Sbal_1684 or MetaCyc_GCTA_1713_MONOMER.
- H(+) + lipid A disaccharide + UDP <-> UDP-2,3-bis(3-hydroxytetradecanoyl)-D-glucosamine(2-) + lipid X(2-) in the intracellular. UDP-2,3-bis(3-hydroxytetradecanoyl)glucosamine:2,3-bis-(3-hydroxytetradecanoyl)-alpha-D-glucosaminyl-1-phosphate 2,3-bis(3-hydroxytetradecanoyl)-glucosaminyltransferase (EC 2.4.1.182), encoded by Sbal_1463 or MetaCyc_GCTA_1489_MONOMER.
- 2 H(+) + lipid X(2-) + UMP(2-) <-> UDP-2,3-bis(3-hydroxytetradecanoyl)-D-glucosamine(2-) + H2O in the intracellular. UDP-2,3-bis[(3R)-3-hydroxymyristoyl]-alpha-D-glucosamine 2,3-bis[(3R)-3-hydroxymyristoyl]-beta-D-glucosaminyl 1-phosphate phosphohydrolase (EC 3.6.1.54), encoded by Sbal_1599 or MetaCyc_GCTA_1624_MONOMER.
- UDP-2,3-bis(3-hydroxytetradecanoyl)-D-glucosamine(2-) + holo-[acyl-carrier protein] <-> (3R)-3-Hydroxytetradecanoyl-[acyl-carrier protein] + UDP-3-O-[(3R)-3-hydroxytetradecanoyl]-D-glucosamine(1-) in the intracellular. (3R)-3-hydroxymyristoyl-[acyl-carrier protein]:UDP-3-O-[(3R)-3-hydroxymyristoyl]-alpha-D-glucosamine N-acetyltransferase (EC 2.3.1.191), encoded by Sbal_1460.
- UDP-3-O-[(3R)-3-hydroxytetradecanoyl]-N-acetyl-alpha-D-glucosamine + holo-[acyl-carrier protein] <-> (3R)-3-Hydroxytetradecanoyl-[acyl-carrier protein] + UDP-N-acetyl-alpha-D-glucosamine(2-) in the intracellular. (R)-3-Hydroxytetradecanoly-[acyl-carrier-protein]:UDP-N-acetyl-glucosamine 3-O-(3-hydroxytetradecanoyl)transferase (EC 2.3.1.129), encoded by Sbal_1462.
- H2O + UDP-3-O-[(3R)-3-hydroxytetradecanoyl]-N-acetyl-alpha-D-glucosamine <-> UDP-3-O-[(3R)-3-hydroxytetradecanoyl]-D-glucosamine(1-) + acetate in the intracellular. UDP-3-O-[(3R)-3-hydroxymyristoyl]-N-acetylglucosamine amidohydrolase (EC 3.5.1.108), encoded by Sbal_0407 or MetaCyc_GCTA_414_MONOMER.
- H(+) + 4-phospho-(KDO)-lipid IVA + ADP <-> (KDO)-lipid IVA + ATP in the intracellular. ATP:(KDO)-lipid IVA 3-deoxy-alpha-D-manno-oct-2-ulopyranose 4-phosphotransferase (EC 2.7.1.166), encoded by Sbal_0061 or MetaCyc_GCTA_64_MONOMER.
- H2O + D-glycero-alpha-D-manno-heptose 1,7-bisphosphate <-> D-glycero-alpha-D-manno-heptose 1-phosphate + phosphate in the intracellular. D-glycero-alpha-D-manno-heptose 1,7-bisphosphate 7-phosphohydrolase (EC 3.1.3.83), encoded by Sbal_2632.